One subsystem of Path2Models BMID000000142343, a genome-scale metabolic model of Streptococcus pneumoniae SPN034183: 21 reactions and 14 genes.
The model assigns no subsystems; reactions are grouped by the KEGG pathway of their KEGG reaction, so a group may be only a fragment of its pathway. Arrows are two-way because the pipeline did not curate directions.

1. 5-phosphoribosylamine:diphosphate phospho-alpha-D-ribosyltransferase (glutamate-amidating), EC 2.4.2.14
   H2O + L-glutamine zwitterion + 5-phosphoribosyl diphosphate <=> diphosphate(3-) + 5-phosphonato-D-ribosylaminium(1-) + L-glutamate  (intracellular)
   Genes: SPN034183_00910

2. hydrogen-carbonate:L-glutamine amido-ligase (ADP-forming, carbamate-phosphorylating), EC 6.3.5.5
   H2O + 2 ATP + L-glutamine zwitterion + bicarbonate <=> 2 H(+) + carbamoyl phosphate(2-) + 2 ADP + L-glutamate + phosphate  (intracellular)
   Genes: SPN034183_11400 or SPN034183_11410

3. carbamoyl-phosphate:L-aspartate carbamoyltransferase, EC 2.1.3.2
   H(+) + N-carbamoyl-L-aspartate(2-) + phosphate <=> carbamoyl phosphate(2-) + L-aspartate(1-)  (intracellular)
   Genes: SPN034183_11420

4. IMP:L-aspartate ligase (GDP-forming), EC 6.3.4.4
   H(+) + IMP(2-) + L-aspartate(1-) + GTP <=> 2 H(+) + GDP(2-) + N(6)-(1,2-dicarboxylatoethyl)-AMP(4-) + phosphate  (intracellular)
   Genes: SPN034183_00170

5. N6-(1,2-dicarboxyethyl)AMP AMP-lyase (fumarate-forming), EC 4.3.2.2
   AMP + fumarate(2-) <=> N(6)-(1,2-dicarboxylatoethyl)-AMP(4-)  (intracellular)
   Genes: SPN034183_01000

6. L-aspartate:ammonia ligase (AMP-forming), EC 6.3.1.1, 6.3.5.4
   H(+) + diphosphate(3-) + AMP + L-asparagine zwitterion <=> NH4(+) + ATP + L-aspartate(1-)  (intracellular)
   Genes: SPN034183_17340 or SPN034183_17610

7. L-Asparagine amidohydrolase, EC 3.5.1.1, 3.5.1.38, 3.5.5.4
   NH4(+) + L-aspartate(1-) <=> L-asparagine zwitterion + H2O  (intracellular)
   Genes: SPN034183_17610 or SPN034183_17340

8. L-aspartate:L-glutamine amido-ligase (AMP-forming), EC 6.3.5.4
   H2O + ATP + L-glutamine zwitterion + L-aspartate(1-) <=> H(+) + diphosphate(3-) + AMP + L-asparagine zwitterion + L-glutamate  (intracellular)
   Genes: SPN034183_17340 or SPN034183_17610

9. L-Alanine:2-oxoglutarate aminotransferase, EC 2.6.1.2
   pyruvate + L-glutamate <=> 2-oxoglutarate + L-alanine zwitterion  (intracellular)
   Genes: SPN034183_17570

10. L-Glutamate:NADP+ oxidoreductase (deaminating), EC 1.4.1.13, 1.4.1.2, 1.4.1.3, 1.4.1.4
   H2O + NADP(+) + L-glutamate <=> H(+) + NH4(+) + 2-oxoglutarate + NADPH  (intracellular)
   Genes: SPN034183_11660

11. L-glutamate:NAD+ oxidoreductase (deaminating), EC 1.4.1.2, 1.4.1.3, 1.4.1.4
   H2O + NAD(+) + L-glutamate <=> H(+) + NADH(2-) + NH4(+) + 2-oxoglutarate  (intracellular)
   Genes: SPN034183_11660

12. L-glutamate:NAD+ oxidoreductase (transaminating), EC 1.4.1.14
   H(+) + NADH(2-) + 2-oxoglutarate + L-glutamine zwitterion <=> NAD(+) + 2 L-glutamate  (intracellular)
   Genes: SPN034183_11660

13. L-Glutamate:ammonia ligase (ADP-forming), EC 6.3.1.2
   H(+) + L-glutamine zwitterion + ADP + phosphate <=> NH4(+) + ATP + L-glutamate  (intracellular)
   Genes: SPN034183_04690

14. L-glutamine:D-fructose-6-phosphate isomerase (deaminating), EC 2.6.1.16
   L-glutamine zwitterion + beta-D-fructofuranose 6-phosphate(2-) <=> 2-ammonio-2-deoxy-D-glucopyranose 6-phosphate(1-) + L-glutamate  (intracellular)
   Genes: SPN034183_02920 or SPN034183_12450

15. L-Glutamine amidohydrolase, EC 1.4.1.13, 1.4.7.1, 3.5.1.2, 3.5.1.38, 4.3.3.6, 6.3.5.4, 6.3.5.5
   H2O + L-glutamine zwitterion <=> NH4(+) + L-glutamate  (intracellular)
   Genes: SPN034183_04690

16. L-Glutamate:NADP+ oxidoreductase (transaminating), EC 1.4.1.13
   H(+) + 2-oxoglutarate + L-glutamine zwitterion + NADPH <=> NADP(+) + 2 L-glutamate  (intracellular)
   Genes: SPN034183_11660

17. L-Aspartate:2-oxoglutarate aminotransferase, EC 2.6.1.1
   oxaloacetate + L-glutamate <=> 2-oxoglutarate + L-aspartate(1-)  (intracellular)
   Genes: SPN034183_17570

18. L-alanine:oxaloacetate aminotransferase, EC 2.6.1.12
   pyruvate + L-aspartate(1-) <=> L-alanine zwitterion + oxaloacetate  (intracellular)
   Genes: SPN034183_17570

19. L-Alanine:glyoxylate aminotransferase, EC 2.6.1.44
   pyruvate + glycine <=> L-alanine zwitterion + glyoxylate  (intracellular)
   Genes: SPN034183_17570

20. L-Alanine:NAD+ oxidoreductase (deaminating), EC 1.4.1.1
   H2O + L-alanine zwitterion + NAD(+) <=> H(+) + NADH(2-) + NH4(+) + pyruvate  (intracellular)
   Genes: SPN034183_17570

21. Carbon-dioxide:ammonia ligase (ADP-forming,carbamate-phosphorylating), EC 6.3.4.16
   3 H(+) + carbamoyl phosphate(2-) + 2 ADP + phosphate <=> CO(2) + NH4(+) + H2O + 2 ATP  (intracellular)
   Genes: SPN034183_19000

Subsystem: Alanine, aspartate and glutamate metabolism